Streptococcus_thermophilus_LMG18311_basic (SystemsBioinformatics/pub-data): Amino acids and related molecules
Organism: Streptococcus thermophilus
3 reactions.
The model file names no subsystems; reactions are grouped by the subsystem or pathway that their identifiers have in BiGG, VMH, KEGG or MetaCyc, so a group may be only a fragment of its pathway.

reaction | equation | compartment | EC | gene rule | PMID
dihydroxy acid dehydratase 2 3 dihydroxy 3 methylpentanoate | R 2 3 Dihydroxy 3 methylpentanoate => H2O + R 2 Oxo 3 methylpentanoate | cytosol | - | - | -
formylmethionine deformylase | H2O + N Formyl L methionine => Formate + L Methionine | cytosol | 3.5.1.31 | - | -
cysteine synthase Selenide | Selenide + O Acetyl L serine <=> Acetate + L Selenocysteine | cytosol | - | - | -